One subsystem of 1717.498 (emmamglass/PATHGENN), a genome-scale metabolic model of Corynebacterium diphtheriae: 15 reactions and 14 genes.
The model file names no subsystems; reactions are grouped by the subsystem or pathway that their identifiers have in BiGG, VMH, KEGG or MetaCyc, so a group may be only a fragment of its pathway.
The model names genes by KEGG entries, such as age:AA314_08926. These are probably homologs, not this organism's own genes.

- 5-Formyltetrahydrofolate + H+ -> 5-10-Methenyltetrahydrofolate + H2O in the cytosol. RXN-6321 (EC 2.1.2.10), encoded by age:AA314_08926.
- H+ + 10-Formyltetrahydrofolate <-> H2O + 5-10-Methenyltetrahydrofolate in the cytosol. Methenyltetrahydrofolate Cyclohydrolase (EC 3.5.4.9), encoded by cde:CDHC02_0563.
- NADPH + 5-10-Methenyltetrahydrofolate <-> NADP + 5-10-Methylenetetrahydrofolate in the cytosol. Methylenetetrahydrofolate Dehydrogenase (Nadp+) (EC 1.5.1.5), encoded by cde:CDHC02_0563.
- NADH + H+ + 5-10-Methylenetetrahydrofolate <-> 5-Methyltetrahydrofolate + NAD in the cytosol. 5-Methyltetrahydrofolate:Nad+ Oxidoreductase (EC 1.5.1.20), encoded by bbar:RHAL1_02630 or cdi:DIP1611.
- NADPH + H+ + 5-10-Methylenetetrahydrofolate <-> NADP + 5-Methyltetrahydrofolate in the cytosol. 5,10-methylenetetrahydrofolate reductase (FADH)-(NADP) (EC 1.5.1.20), encoded by bbar:RHAL1_02630 or cdi:DIP1611.
- 2 H+ + Tetrahydrofolate + N-Formyl-GAR <-> H2O + 5-10-Methenyltetrahydrofolate + GAR in the cytosol. N2-Formyl-N1-(5-phospho-D-ribosyl)glycinamide formyltransferase (EC 2.1.2.2), encoded by cds:CDC7B_2008 or cdw:CDPW8_0810.
- ATP + 5-Formyltetrahydrofolate -> ADP + Phosphate + 5-10-Methenyltetrahydrofolate in the cytosol. 5-Formyltetrahydrofolate Cyclo-Ligase (EC 6.3.3.2), encoded by thep:DYI95_002260 or cdr:CDHC03_0772.
- Tetrahydrofolate + ATP + Formate <-> ADP + 10-Formyltetrahydrofolate + Phosphate in the cytosol. Formate--Tetrahydrofolate Ligase (EC 6.3.4.3), encoded by cds:CDC7B_1247 or asac:ATHSA_0965.
- L-Methionyl-tRNA + 10-Formyltetrahydrofolate <-> N-Formylmethionyl-tRNA + H+ + Tetrahydrofolate in the cytosol. 10-Formyltetrahydrofolate:L-methionyl-tRNA N-formyltransferase (EC 2.1.2.9), encoded by thef:E1B22_08265 or tmr:Tmar_0918 or cdi:DIP1322.
- Folate + 2 NADPH + 2 H+ <-> 2 NADP + Tetrahydrofolate in the cytosol. 5,6,7,8-Tetrahydrofolate:Nadp+ Oxidoreductase (EC 1.5.1.3), encoded by cde:CDHC02_0738.
- NADP + Tetrahydrofolate <-> NADPH + H+ + Dihydrofolate in the cytosol. 5,6,7,8-tetrahydrofolate:NADP+ oxidoreductase (EC 1.5.1.3), encoded by cde:CDHC02_0738.
- NAD + Dihydrofolate <-> NADH + H+ + Folate in the cytosol. Dihydrofolate:NAD+ oxidoreductase (EC 1.5.1.3), encoded by cde:CDHC02_0738.
- 2 NAD + Tetrahydrofolate <-> 2 NADH + 2 H+ + Folate in the cytosol. 5,6,7,8-Tetrahydrofolate:NAD+ oxidoreductase (EC 1.5.1.3), encoded by cde:CDHC02_0738.
- NADP + Dihydrofolate <-> NADPH + H+ + Folate in the cytosol. Dihydrofolate:NADP+ oxidoreductase (EC 1.5.1.3), encoded by cde:CDHC02_0738.
- NADH + H+ + Dihydrofolate <-> NAD + Tetrahydrofolate in the cytosol. 5,6,7,8-Tetrahydrofolate:NAD+ oxidoreductase (EC 1.5.1.3), encoded by cde:CDHC02_0738.

Genes: cds:CDC7B_1247, asac:ATHSA_0965, age:AA314_08926, bbar:RHAL1_02630, cdi:DIP1611, cde:CDHC02_0563, thef:E1B22_08265, tmr:Tmar_0918, cdi:DIP1322, cds:CDC7B_2008, cdw:CDPW8_0810, thep:DYI95_002260, cdr:CDHC03_0772, cde:CDHC02_0738

Subsystem: One carbon pool by folate